Vitamin B6 metabolism in an organism or community that the file does not name
Subsystem of allComparisonData (diCenzo-GC/Tn-Core), a genome-scale metabolic model of an organism or community that the file does not name. It holds 8 reactions and 8 genes.
The model file names no subsystems; reactions are grouped by the subsystem or pathway that their identifiers have in BiGG, VMH, KEGG or MetaCyc, so a group may be only a fragment of its pathway.

- H2O + NAD + D-Erythrose4-phosphate -> 2 H+ + NADH + 4-Phosphoerythronate in the cytosol. D-erythrose 4-phosphate:NAD+ oxidoreductase (EC 1.2.1.72), encoded by smc03979. PROTEIN_ASSOCIATION:gap;KEGG_RID:R01825;PROTEIN_CLASS:1.2.1.72
- NAD + 4-Phosphoerythronate <-> H+ + NADH + 2-Oxo-3-hydroxy-4-phosphobutanoate in the cytosol. 4-phospho-D-erythronate:NAD+ 2-oxidoreductase (EC 1.1.1.290), encoded by sma2137. PROTEIN_ASSOCIATION:Sma2137
- 2-Oxoglutarate + 4-(Phosphonooxy)-threonine <-> L-Glutamate + 2-Oxo-3-hydroxy-4-phosphobutanoate in the cytosol. O-Phospho-4-hydroxy-L-threonine:2-oxoglutarate aminotransferase (EC 2.6.1.52), encoded by smc00640. PROTEIN_ASSOCIATION:serC;KEGG_RID:R05085;PROTEIN_CLASS:2.6.1.52
- NAD + 4-(Phosphonooxy)-threonine <-> H+ + NADH + 2-Amino-3-oxo-4-phosphonooxybutyrate in the cytosol. NAD-dependent threonine 4-phosphate dehydrogenase (EC 1.1.1.262), encoded by smb20772 or smb20146 or smc00580. PROTEIN_ASSOCIATION:(pdxA or pdxA2 or pdxA);KEGG_RID:R05681;PROTEIN_CLASS:1.1.1.262
- H+ + 2-Amino-3-oxo-4-phosphonooxybutyrate -> CO2 + 3-Amino-2-oxopropyl phosphate in the cytosol. rxn05116, spontaneous (no gene). PROTEIN_ASSOCIATION:Spontaneous;KEGG_RID:R07406
- 1-deoxy-D-xylulose5-phosphate + 3-Amino-2-oxopropyl phosphate -> 2 H+ + 2 H2O + Phosphate + Pyridoxine phosphate in the cytosol. pyridoxine 5'-phosphate synthase (EC 2.6.99.2), encoded by smc01407. PROTEIN_ASSOCIATION:pdxJ;KEGG_RID:R05838;PROTEIN_CLASS:2.6.99.2
- O2 + Pyridoxine phosphate -> Pyridoxal phosphate + H2O2 in the cytosol. Pyridoxine 5-phosphate:oxygen oxidoreductase (deaminating) (EC 1.4.3.5), encoded by smc00069. PROTEIN_ASSOCIATION:pdxH;KEGG_RID:R00278;PROTEIN_CLASS:1.4.3.5
- Glyceraldehyde3-phosphate + L-Glutamine + D-Ribulose5-phosphate -> 2 H+ + 3 H2O + Phosphate + Pyridoxal phosphate + L-Glutamate in the cytosol. rxn05144, encoded by smc01407. PROTEIN_ASSOCIATION:PdxJ